One subsystem of ViNE_precursor (diCenzo-GC/ViNE_Reconstruction), a genome-scale metabolic model of an organism or community that the file does not name: 7 reactions and 14 genes.

1. Myo-inositol-1(or 4)-monophosphatase
   Leave_WATER + Leave_1-L-MYO-INOSITOL-1-P => Leave_Pi + Leave_MYO-INOSITOL  (C)
   Genes: Leave_MtrunA17Chr2g0290121 or Leave_MtrunA17Chr2g0306101

2. Myo-inositol-1(or 4)-monophosphatase
   Root_WATER + Root_1-L-MYO-INOSITOL-1-P => Root_Pi + Root_MYO-INOSITOL  (C)
   Genes: Root_MtrunA17Chr2g0290121 or Root_MtrunA17Chr2g0306101

3. Myo-inositol-1(or 4)-monophosphatase
   NoduleI_WATER + NoduleI_1-L-MYO-INOSITOL-1-P => NoduleI_Pi + NoduleI_MYO-INOSITOL  (C)
   Genes: NoduleI_MtrunA17Chr2g0290121 or NoduleI_MtrunA17Chr2g0306101

4. Myo-inositol-1(or 4)-monophosphatase
   NoduleIId_WATER + NoduleIId_1-L-MYO-INOSITOL-1-P => NoduleIId_Pi + NoduleIId_MYO-INOSITOL  (C)
   Genes: NoduleIId_MtrunA17Chr2g0290121 or NoduleIId_MtrunA17Chr2g0306101

5. Myo-inositol-1(or 4)-monophosphatase
   NoduleIIp_WATER + NoduleIIp_1-L-MYO-INOSITOL-1-P => NoduleIIp_Pi + NoduleIIp_MYO-INOSITOL  (C)
   Genes: NoduleIIp_MtrunA17Chr2g0290121 or NoduleIIp_MtrunA17Chr2g0306101

6. Myo-inositol-1(or 4)-monophosphatase
   NoduleIZ_WATER + NoduleIZ_1-L-MYO-INOSITOL-1-P => NoduleIZ_Pi + NoduleIZ_MYO-INOSITOL  (C)
   Genes: NoduleIZ_MtrunA17Chr2g0290121 or NoduleIZ_MtrunA17Chr2g0306101

7. Myo-inositol-1(or 4)-monophosphatase
   NoduleIII_WATER + NoduleIII_1-L-MYO-INOSITOL-1-P => NoduleIII_Pi + NoduleIII_MYO-INOSITOL  (C)
   Genes: NoduleIII_MtrunA17Chr2g0290121 or NoduleIII_MtrunA17Chr2g0306101

Subsystem: myo-inositol biosynthesis